AGORA2 Acinetobacter baumannii IS 58: Glycine, serine, alanine, and threonine metabolism
Organism: Acinetobacter baumannii IS 58
22 reactions and 26 genes.

reaction | equation | compartment | EC | gene rule | PMID
Aminoacetone:Oxygen Oxidoreductase (Deaminating) (Flavin-Containing) | ammonioacetone + H2O + O2 → Hydrogen peroxide + methylglyoxal + Ammonium | cytosol | 1.4.3.21, 1.4.3.4, 1.4.3.6 | ACINIS58_RS13745 | -
aspartate kinase, irreversible | L-aspartate + ATP → 4-Phospho-L-aspartate + ADP | cytosol | - | 903914.3.2717.peg | -
aspartate-semialdehyde dehydrogenase | L-Aspartate 4-semialdehyde + NADP+ + phosphate ⇌ 4-Phospho-L-aspartate + H+ + NADPH | cytosol | 1.2.1.11 | 903914.3.398_2.peg | -
choline dehydrogenase | Choline + NAD+ → betaine aldehyde + H+ + NADH | cytosol | 1.1.1.-, 1.1.1.1 | ACINIS58_RS17205 | -
betaine-aldehyde dehydrogenase | betaine aldehyde + H2O + NAD+ → glycine betaine + 2 H+ + NADH | cytosol | 1.2.1.8 | ACINIS58_RS17210 | -
betaine-aldehyde dehydrogenase | betaine aldehyde + H2O + NADP+ → glycine betaine + 2 H+ + NADPH | cytosol | 1.2.1.8 | ACINIS58_RS17210 | -
pro-D[c]:oxygen oxidoreductase (deaminating) | O2 + D-proline → 1-pyrroline-2-carboxylate + Hydrogen peroxide + H+ | cytosol | 1.4.3.3 | ACINIS58_RS14160 | -
glycerate dehydrogenase | H+ + 3-hydroxypyruvate + NADH ⇌ D-glycerate + NAD+ | cytosol | 1.1.1.29 | ACINIS58_RS11740 | -
Glycerate dehydrogenase (NADP) | H+ + 3-hydroxypyruvate + NADPH ⇌ D-glycerate + NADP+ | cytosol | 1.1.1.79, 1.1.1.81 | ACINIS58_RS11740 | -
homoserine dehydrogenase (NADH) | L-homoserine + NAD+ ⇌ L-Aspartate 4-semialdehyde + H+ + NADH | cytosol | 1.1.1.3 | 903914.3.1949.peg or 903914.3.2323.peg | -
homoserine dehydrogenase (NADPH) | L-homoserine + NADP+ ⇌ L-Aspartate 4-semialdehyde + H+ + NADPH | cytosol | 1.1.1.3 | 903914.3.1949.peg or 903914.3.2323.peg | -
homoserine kinase | ATP + L-homoserine → ADP + H+ + O-phosphonato-L-homoserine(2-) | cytosol | 2.7.1.39 | 903914.3.759_6.peg | -
Threonine Synthase | H2O + O-phosphonato-L-homoserine(2-) → phosphate + L-threonine | cytosol | 4.2.3.1 | 903914.3.2324.peg | -
L-Threonine Deaminase | L-threonine → 2-Oxobutanoate + Ammonium | cytosol | 4.3.1.19 | 903914.3.1007_3.peg or 903914.3.3523_2.peg | -
3-Phospho-D-glycerateNAD+ 2-oxidoreductase | 3-Phospho-D-glycerate + NAD+ ⇌ 3-phosphonatooxypyruvate(3-) + H+ + NADH | cytosol | 1.1.1.95 | ACINIS58_RS09060 | -
Phosphoserine Transaminase | 3-phosphonatooxypyruvate(3-) + L-glutamate → 2-Oxoglutarate + O-Phospho-L-serine | cytosol | 2.6.1.52 | 903914.3.3093_2.peg | -
Phosphoserine Phosphatase (L-Serine) | H2O + O-Phospho-L-serine → phosphate + L-serine | cytosol | 3.1.3.3 | 903914.3.3007_4.peg or 903914.3.3540_4.peg or 903914.3.383_4.peg or 903914.3.619_4.peg or 903914.3.957_4.peg | -
Glycine Hydroxymethyltransferase, Reversible | L-serine + 5,6,7,8-Tetrahydrofolate ⇌ Glycine + H2O + 5,10-Methylenetetrahydrofolate | cytosol | 2.1.2.1 | 903914.3.3484.peg | -
glycine-cleavage complex | Glycine + H+ + Lipoylprotein → S-Aminomethyldihydrolipoylprotein + CO2 | cytosol | 1.4.4.2 | ACINIS58_RS24190 or ACINIS58_RS10075 | -
glycine cleavage complex | S-Aminomethyldihydrolipoylprotein + 5,6,7,8-Tetrahydrofolate → Dihydrolipolprotein + 5,10-Methylenetetrahydrofolate + Ammonium | cytosol | 2.1.2.10 | ACINIS58_RS15350 and unknown gene | -
glycine-cleavage complex | Dihydrolipolprotein + NAD+ → H+ + Lipoylprotein + NADH | cytosol | 1.8.1.4 | ACINIS58_RS18600 or ((ACINIS58_RS24190 or ACINIS58_RS10075) and ACINIS58_RS15350) or (ACINIS58_RS15350 and unknown genes | -
d_Serine deaminase | D-serine → Ammonium + Pyruvate | cytosol | 4.3.1.18 | ACINIS58_RS17440 | -